One subsystem of AGORA2 Escherichia coli 2866350, a genome-scale metabolic model of Escherichia coli 2866350, version 2.01: 6 reactions and 8 genes.

1. Carnityl-CoA dehydratse, EC 4.2.1.149
   L-Carnitinyl-CoA <-> crotonobetainyl-CoA + H2O  (cytosol)
   Genes: EC2866350_RS01595 or WP_000004397.1

2. 2,3-dihydroxybenzoate adenylate synthase, EC 2.7.7.58
   2,3-Dihydroxybenzoate + ATP + H+ -> (2,3-Dihydroxybenzoyl)adenylate + Diphosphate  (cytosol)
   Genes: EC2866350_RS04330

3. Protein arginine iminohydrolase
   L-Arginyl-Protein + H2O + H+ <-> Ammonium + Protein L-citrulline  (cytosol)
   Genes: EC2866350_RS04010

4. NADPH protein-disulfide oxidoreductase
   NADP+ + Protein dithiol <-> H+ + NADPH + Protein disulfide  (cytosol)
   Genes: EC2866350_RS24115

5. triphosphoribosyl-dephospho-CoA synthase
   ATP + Dephospho-CoA + H+ <-> Adenine + 2-(5-triphosphoribosyl)-3-dephospho-CoA  (cytosol)
   Genes: EC2866350_RS14895 or WP_001295473.1

6. Peptide-methionine thioredoxin-disulfide S-oxidoreductase
   H2O + Peptide-L-methionine + Oxidized thioredoxin <-> Peptide-L-methionine (R)-S-oxide + Reduced thioredoxin  (cytosol)
   Genes: EC2866350_RS11390

Subsystem: Others